Roseibium_suaedae (AuReMe/HoloInteract): GDP-mannose biosynthesis
Organism: Roseibium suaedae
4 reactions and 3 genes.

1. mannose-1-phosphate guanylyltransferase/mannose-6-phosphate isomerase
   H+ + α-D-mannose 1-phosphate + GTP -> GDP-α-D-mannose + diphosphate  (cytosol)
   Genes: BUA94_RS16085

2. glucose-6-phosphate isomerase
   α-D-glucose 6-phosphate <-> β-D-fructofuranose 6-phosphate  (cytosol)
   Genes: BUA94_RS09945

3. mannose-1-phosphate guanylyltransferase/mannose-6-phosphate isomerase
   D-mannopyranose 6-phosphate <-> β-D-fructofuranose 6-phosphate  (cytosol)
   Genes: BUA94_RS16085

4. phosphomannomutase/phosphoglucomutase
   α-D-mannose 1-phosphate <-> D-mannopyranose 6-phosphate  (cytosol)
   Genes: BUA94_RS01990

Genes: BUA94_RS16085, BUA94_RS09945, BUA94_RS01990